Organism: Homo sapiens
Category: Metabolic

Summary
A triglyceride (TG, triacylglycerol, TAG, or triacylglyceride) is an ester derived from glycerol and three fatty acids. Triglycerides are the main constituents of body fat in humans and other animals, as well as vegetable fat. They are also present in the blood to enable the bidirectional transference of adipose fat and blood glucose from the liver, and are a major component of human skin oils. (Wikipedia) De novo biosynthesis of triglycerides is also known as the phosphatidic acid pathway, and it is mainly associated with the liver and adipose tissue. All membrane-localized enzymes are coloured dark green in the image. First, dihydroxyacetone phosphate (or glycerone phosphate) from glycolysis is used by the cytosolic enzyme glycerol-3-phosphate dehydrogenase [NAD(+)] to synthesize sn-glycerol 3-phosphate. Second, the mitochondrial outer membrane enzyme glycerol-3-phosphate acyltransferase esterifies an acyl-group to the sn-1 position of sn-glycerol 3-phosphate to form 1-acyl-sn-glycerol 3-phosphate (lysophosphatidic acid or LPA). The next three steps are localized to the endoplasmic reticulum membrane. The enzyme 1-acyl-sn-glycerol-3-phosphate acyltransferase converts LPA into phosphatidic acid (1,2-diacyl-sn-glycerol 3-phosphate) by esterifying an acyl-group to the sn-2 position of the glycerol backbone. Next, magnesium-dependent phosphatidate phosphatase catalyzes the conversion of phosphatidic acid into diacylglycerol. Last, the enzyme diacylglycerol O-acyltransferase synthesizes triacylglycerol from diacylglycerol and a fatty acyl-CoA.

Steps
1. NADH + Dihydroxyacetone phosphate + Hydrogen Ion => NAD + Glycerol 3-phosphate; enzyme: Glycerol-3-phosphate dehydrogenase [NAD(+)], cytoplasmic (GPD1)
2. Dihomo-gamma-Linolenoyl-CoA + Glycerol 3-phosphate => Coenzyme A + LPA(20:3(8Z,11Z,14Z)/0:0); enzyme: Glycerol-3-phosphate acyltransferase 1, mitochondrial (GPAM)
3. LPA(20:3(8Z,11Z,14Z)/0:0) + Erucoyl-CoA => Coenzyme A + PA(20:3(8Z,11Z,14Z)/22:1(13Z)); enzyme: 1-acyl-sn-glycerol-3-phosphate acyltransferase alpha (AGPAT1)
4. Water + PA(20:3(8Z,11Z,14Z)/22:1(13Z)) => DG(20:3(8Z,11Z,14Z)/22:1(13Z)/0:0) + Phosphate; enzyme: Phosphatidate phosphatase LPIN1 (LPIN1)
5. DG(20:3(8Z,11Z,14Z)/22:1(13Z)/0:0) + Adrenoyl-CoA => Coenzyme A + TG(20:3(8Z,11Z,14Z)/22:1(13Z)/22:4(7Z,10Z,13Z,16Z)); enzyme: Diacylglycerol O-acyltransferase 1 (DGAT1)

Linked pathways
Glycolysis via Dihydroxyacetone phosphate

Proteins
Glycerol-3-phosphate acyltransferase 1, mitochondrial (GPAM, Q9HCL2); Glycerol-3-phosphate dehydrogenase [NAD(+)], cytoplasmic (GPD1, P21695); 1-acyl-sn-glycerol-3-phosphate acyltransferase alpha (AGPAT1, Q99943); Diacylglycerol O-acyltransferase 1 (DGAT1, O75907); Phosphatidate phosphatase LPIN1 (LPIN1, Q14693)

Metabolites
Adrenoyl-CoA; Coenzyme A; DG(20:3(8Z,11Z,14Z)/22:1(13Z)/0:0); Dihomo-gamma-Linolenoyl-CoA; Dihydroxyacetone phosphate; Erucoyl-CoA; Glycerol 3-phosphate; Hydrogen Ion; LPA(20:3(8Z,11Z,14Z)/0:0); NAD; NADH; PA(20:3(8Z,11Z,14Z)/22:1(13Z)); Phosphate; TG(20:3(8Z,11Z,14Z)/22:1(13Z)/22:4(7Z,10Z,13Z,16Z)); Water

References
PMID 18238778, PMID 21873652, PMID 16214399, PMID 8944226, PMID 24549054, PMID 7772607, PMID 14702039, PMID 17974005

Pathway: De Novo Triacylglycerol Biosynthesis TG(20:3(8Z,11Z,14Z)/22:1(13Z)/22:4(7Z,10Z,13Z,16Z)) (SMP0035182, PW036084)